Amino sugar and nucleotide sugar metabolism - Agrobacterium pusense IRBG74
KEGG pathway rir00520
Organism: Agrobacterium pusense IRBG74 (Prokaryotes > Bacteria > Alphaproteobacteria > Agrobacterium)
Derived from the reference map by orthology, which does not show that the pathway is active here.
Only part of this genome's gene assignments is listed here.
Class: Metabolism > Glycan biosynthesis and metabolism

UDP-MurNAc biosynthesis, Fru-6P => UDP-MurNAc (module M00995, complete in this genome):
Step 1: D-Fructose 6-phosphate => D-Glucosamine 6-phosphate. L-Glutamine + D-Fructose 6-phosphate <=> L-Glutamate + D-Glucosamine 6-phosphate (R00768, EC 2.6.1.16). Catalysed by glutamine---fructose-6-phosphate transaminase (isomerizing): glmS (BN877_I1752), BN877_I2692.
Step 2: D-Glucosamine 6-phosphate <=> alpha-D-Glucosamine 1-phosphate. alpha-D-Glucosamine 1-phosphate <=> D-Glucosamine 6-phosphate (R02060, EC 5.4.2.10). Catalysed by phosphoglucosamine mutase: glmM (BN877_II0656).
Step 3: alpha-D-Glucosamine 1-phosphate => N-Acetyl-alpha-D-glucosamine 1-phosphate. Acetyl-CoA + alpha-D-Glucosamine 1-phosphate <=> CoA + N-Acetyl-alpha-D-glucosamine 1-phosphate (R05332, EC 2.3.1.157). Catalysed by bifunctional UDP-N-acetylglucosamine pyrophosphorylase / glucosamine-1-phosphate N-acetyltransferase: glmU (BN877_I1753).
Step 4: N-Acetyl-alpha-D-glucosamine 1-phosphate => UDP-N-acetyl-alpha-D-glucosamine. UTP + N-Acetyl-alpha-D-glucosamine 1-phosphate <=> Diphosphate + UDP-N-acetyl-alpha-D-glucosamine (R00416, EC 2.7.7.23). Catalysed by bifunctional UDP-N-acetylglucosamine pyrophosphorylase / glucosamine-1-phosphate N-acetyltransferase: glmU.
Step 5: UDP-N-acetyl-alpha-D-glucosamine => UDP-N-acetyl-3-(1-carboxyvinyl)-D-glucosamine. Phosphoenolpyruvate + UDP-N-acetyl-alpha-D-glucosamine <=> UDP-N-acetyl-3-(1-carboxyvinyl)-D-glucosamine + Orthophosphate (R00660, EC 2.5.1.7). Catalysed by UDP-N-acetylglucosamine 1-carboxyvinyltransferase: murA (BN877_I0516).
Step 6: UDP-N-acetyl-3-(1-carboxyvinyl)-D-glucosamine => UDP-N-acetylmuramate. UDP-N-acetylmuramate + NAD+ <=> UDP-N-acetyl-3-(1-carboxyvinyl)-D-glucosamine + NADH + H+ (R03191, EC 1.3.1.98). Catalysed by UDP-N-acetylmuramate dehydrogenase: murB (BN877_I2167). Alternatively: UDP-N-acetylmuramate + NADP+ <=> UDP-N-acetyl-3-(1-carboxyvinyl)-D-glucosamine + NADPH + H+ (R03192, EC 1.3.1.98). Catalysed by UDP-N-acetylmuramate dehydrogenase: murB.

UDP-Glc biosynthesis, Glc => UDP-Glc (module M00549, complete in this genome):
Step 1: alpha-D-Glucose => alpha-D-Glucose 6-phosphate. ATP + alpha-D-Glucose <=> ADP + alpha-D-Glucose 6-phosphate (R01786, EC 2.7.1.2). Catalysed by glucokinase: glk (BN877_I0181).
Step 2: alpha-D-Glucose 6-phosphate <=> D-Glucose 1-phosphate. D-Glucose 1-phosphate <=> alpha-D-Glucose 6-phosphate (R00959, EC 5.4.2.2). Catalysed by phosphoglucomutase: pgm (BN877_II1204).
Step 3: D-Glucose 1-phosphate <=> UDP-glucose. UTP + D-Glucose 1-phosphate <=> Diphosphate + UDP-glucose (R00289, EC 2.7.7.9). Catalysed by UTP--glucose-1-phosphate uridylyltransferase: galU (BN877_II0730), exoN (BN877_II1178).

UDP-Xyl/L-Ara biosynthesis, UDP-Glc => UDP-Xyl => UDP-L-Ala (module M00997, complete in this genome):
Step 1: UDP-glucose => UDP-glucuronate. UDP-glucose + H2O + 2 NAD+ <=> UDP-glucuronate + 2 NADH + 2 H+ (R00286, EC 1.1.1.22). Catalysed by UDPglucose 6-dehydrogenase: rkpK (BN877_II1280).
Step 2: UDP-glucuronate => UDP-D-xylose. UDP-glucuronate <=> UDP-D-xylose + CO2 (R01384, EC 4.1.1.35). Catalysed by UDP-glucuronate decarboxylase: BN877_II1530, BN877_II1870.
Step 3: UDP-D-xylose <=> UDP-L-arabinose. UDP-L-arabinose <=> UDP-D-xylose (R01473, EC 5.1.3.5). Catalysed by UDP-arabinose 4-epimerase: galE2 (BN877_II1531).

GDP-Man biosynthesis, Fru-6P => GDP-Man (module M01000, complete in this genome):
Step 1: D-Fructose 6-phosphate <=> D-Mannose 6-phosphate. D-Mannose 6-phosphate <=> D-Fructose 6-phosphate (R00772, EC 5.3.1.8). Catalysed by mannose-1-phosphate guanylyltransferase / mannose-6-phosphate isomerase: manC (BN877_II1481); mannose-6-phosphate isomerase: pmi (BN877_II1535).
Step 2: D-Mannose 6-phosphate <=> D-Mannose 1-phosphate (R01818, EC 5.4.2.8). Catalysed by phosphomannomutase: manB (BN877_I2454).
Step 3: D-Mannose 1-phosphate <=> GDP-mannose. GTP + D-Mannose 1-phosphate <=> Diphosphate + GDP-mannose (R00885, EC 2.7.7.13). Catalysed by mannose-1-phosphate guanylyltransferase / mannose-6-phosphate isomerase: manC.

UDP-MurNAc biosynthesis, anhMurNAc => UDP-MurNAc (module M00996, partly present):
Step 1: 1,6-Anhydro-N-acetyl-beta-muramate => N-Acetylmuramic acid 6-phosphate. ATP + 1,6-Anhydro-N-acetyl-beta-muramate + H2O <=> ADP + N-Acetylmuramic acid 6-phosphate (R12755, EC 2.7.1.170). Catalysed by anhydro-N-acetylmuramic acid kinase: BN877_I1935.
Step 2: N-Acetylmuramic acid 6-phosphate => N-Acetylmuramate. Reaction R11785.
Step 3: N-Acetylmuramate => N-Acetylmuramic acid alpha-1-phosphate. N-Acetylmuramate + ATP <=> N-Acetylmuramic acid alpha-1-phosphate + ADP (R11024, EC 2.7.1.221). Catalysed by N-acetylmuramate 1-kinase: Conserved (BN877_I0027).
Step 4: N-Acetylmuramic acid alpha-1-phosphate => UDP-N-acetylmuramate. N-Acetylmuramic acid alpha-1-phosphate + UTP <=> UDP-N-acetylmuramate + Diphosphate (R11025, EC 2.7.7.99). Catalysed by N-acetyl-alpha-D-muramate 1-phosphate uridylyltransferase: BN877_I0026.

Further reactions:
N-Acetyl-D-glucosamine => N-Acetyl-D-glucosamine 6-phosphate. ATP + N-Acetyl-D-glucosamine <=> ADP + N-Acetyl-D-glucosamine 6-phosphate (R01201, EC 2.7.1.59). Catalysed by N-acetylglucosamine kinase: BN877_I2694.
UDP-glucuronate <=> UDP-D-galacturonate (R01385, EC 5.1.3.6). Catalysed by UDP-glucuronate 4-epimerase: lspL (BN877_II1279).
UDP-glucose <=> UDP-alpha-D-galactose (R00291, EC 5.1.3.2). Catalysed by UDP-glucose 4-epimerase: galE1 (BN877_I0507), BN877_I1592, exoB (BN877_II1296), BN877_II1376.
N-Acetyl-D-glucosamine 6-phosphate => D-Glucosamine 6-phosphate. N-Acetyl-D-glucosamine 6-phosphate + H2O <=> D-Glucosamine 6-phosphate + Acetate (R02059, EC 3.5.1.25). Catalysed by N-acetylglucosamine-6-phosphate deacetylase: nagA (BN877_I2693).
N-Acetyl-D-glucosamine => N-Acetyl-alpha-D-glucosamine 1-phosphate. N-Acetyl-D-glucosamine + ATP <=> N-Acetyl-alpha-D-glucosamine 1-phosphate + ADP (R08968, EC 2.7.1.162, 2.7.1.-). Catalysed by N-acetylmuramate 1-kinase: Conserved.
Chitobiose => N-Acetyl-D-glucosamine. Chitobiose + H2O <=> 2 N-Acetyl-D-glucosamine (R00022, EC 3.2.1.52). Catalysed by beta-N-acetylhexosaminidase: BN877_I1670; hexosaminidase: BN877_I2681.
alpha-D-Glucose 6-phosphate <=> beta-D-Fructose 6-phosphate (R02740, EC 5.3.1.9). Catalysed by glucose-6-phosphate isomerase: pgi (BN877_I0409).
alpha-D-Glucose 6-phosphate <=> D-Fructose 6-phosphate (R13199, EC 5.3.1.9). Catalysed by glucose-6-phosphate isomerase: pgi.
D-Glucose 1-phosphate <=> ADP-glucose. ATP + D-Glucose 1-phosphate <=> Diphosphate + ADP-glucose (R00948, EC 2.7.7.27). Catalysed by glucose-1-phosphate adenylyltransferase: glgC (BN877_II1206).
D-Glucose 1-phosphate => dTDP-glucose. dTTP + D-Glucose 1-phosphate <=> Diphosphate + dTDP-glucose (R02328, EC 2.7.7.24). Catalysed by glucose-1-phosphate thymidylyltransferase: rfbA (BN877_II1692).
Arabinan => L-Arabinose. Arabinan + H2O <=> Arabinan + L-Arabinose (R01762, EC 3.2.1.55). Catalysed by alpha-L-arabinofuranosidase: abfA (BN877_II0082).
D-Mannose => D-Mannose 6-phosphate. Protein N(pi)-phospho-L-histidine + D-Mannose <=> Protein histidine + D-Mannose 6-phosphate (R02630, EC 2.7.1.191). Catalysed by mannose PTS system EIIA component: BN877_I0032.
D-Fructose => D-Fructose 6-phosphate. ATP + D-Fructose <=> ADP + D-Fructose 6-phosphate (R00760, EC 2.7.1.4). Catalysed by fructokinase: scrk (BN877_I0405).

Modules complete in this genome:
UDP-Glc biosynthesis, Glc => UDP-Glc (M00549)
UDP-GlcNAc biosynthesis, prokaryotes, Fru-6P => UDP-GlcNAc (M00909)
UDP-MurNAc biosynthesis, Fru-6P => UDP-MurNAc (M00995)
UDP-Xyl/L-Ara biosynthesis, UDP-Glc => UDP-Xyl => UDP-L-Ala (M00997)
UDP-GlcA/GalA biosynthesis, UDP-Glc => UDP-GlcA => UDP-GalA (M00999)
GDP-Man biosynthesis, Fru-6P => GDP-Man (M01000)
